Pyrimidine metabolism - Mannheimia haemolytica USDA-ARS-USMARC-185
KEGG pathway mht00240
Organism: Mannheimia haemolytica USDA-ARS-USMARC-185 (Prokaryotes > Bacteria > other Gammaproteobacteria > Mannheimia)
The steps and any description are KEGG's general ones. This genome's genes are matched to them by orthology.
Only part of this genome's gene assignments is listed here.
Class: Metabolism > Nucleotide metabolism

[Pyrimidine deoxyribonucleotide biosynthesis, UDP => dTTP (module M00938, complete in this genome)]
1. UDP => dUDP. dUDP + Thioredoxin disulfide + H2O <=> Thioredoxin + UDP (R02018, EC 1.17.4.1). Catalysed by ribonucleoside-diphosphate reductase alpha chain: D648_13450, D648_5190; ribonucleoside-diphosphate reductase beta chain: D648_13440, D648_5200.
2. dUDP <=> dUTP. ATP + dUDP <=> ADP + dUTP (R02331, EC 2.7.4.6). Catalysed by nucleoside-diphosphate kinase: D648_7800.
3. dUTP => dUMP. dUTP + H2O <=> dUMP + Diphosphate (R02100, EC 3.6.1.23). Catalysed by dUTP diphosphatase: D648_3250.
4. dUMP => dTMP. dUMP + 5,10-Methylenetetrahydrofolate <=> Dihydrofolate + dTMP (R02101, EC 2.1.1.45). Catalysed by thymidylate synthase: D648_21310.
5. dTMP => dTDP. ATP + dTMP <=> ADP + dTDP (R02094, EC 2.7.4.9). Catalysed by dTMP kinase: D648_23210.
6. dTDP <=> dTTP. ATP + dTDP <=> ADP + dTTP (R02093, EC 2.7.4.6). Catalysed by nucleoside-diphosphate kinase: D648_7800.

[Pyrimidine ribonucleotide biosynthesis, UMP => UDP/UTP,CDP/CTP (module M00052, complete in this genome)]
1. UMP <=> UDP. ATP + UMP <=> ADP + UDP (R00158, EC 2.7.4.22). Catalysed by uridylate kinase: D648_15530.
2. UDP <=> UTP. ATP + UDP <=> ADP + UTP (R00156, EC 2.7.4.6). Catalysed by nucleoside-diphosphate kinase: D648_7800.
3. UTP => CTP. ATP + UTP + Ammonia <=> ADP + Orthophosphate + CTP (R00571, EC 6.3.4.2). Catalysed by CTP synthase: pyrG (D648_20610). Alternatively: ATP + UTP + L-Glutamine + H2O <=> ADP + Orthophosphate + CTP + L-Glutamate (R00573, EC 6.3.4.2). Catalysed by CTP synthase: pyrG.
4. CTP <=> CDP. ATP + CDP <=> ADP + CTP (R00570, EC 2.7.4.6). Catalysed by nucleoside-diphosphate kinase: D648_7800.

[Deoxyribonucleotide biosynthesis, ADP/GDP/CDP/UDP => dATP/dGTP/dCTP/dUTP (module M00053, complete in this genome)]
1. ADP => dADP. dADP + Thioredoxin disulfide + H2O <=> Thioredoxin + ADP (R02017, EC 1.17.4.1). Catalysed by ribonucleoside-diphosphate reductase alpha chain: D648_13450, D648_5190; ribonucleoside-diphosphate reductase beta chain: D648_13440, D648_5200.
2. dADP => dATP. ATP + dADP <=> ADP + dATP (R01137, EC 2.7.4.6). Catalysed by nucleoside-diphosphate kinase: D648_7800.
3. New starting compound: GDP => dGDP. dGDP + Thioredoxin disulfide + H2O <=> GDP + Thioredoxin (R02019, EC 1.17.4.1). Catalysed by ribonucleoside-diphosphate reductase alpha chain: D648_13450, D648_5190; ribonucleoside-diphosphate reductase beta chain: D648_13440, D648_5200.
4. dGDP => dGTP. ATP + dGDP <=> ADP + dGTP (R01857, EC 2.7.4.6). Catalysed by nucleoside-diphosphate kinase: D648_7800.
5. New starting compound: CDP => dCDP. dCDP + Thioredoxin disulfide + H2O <=> Thioredoxin + CDP (R02024, EC 1.17.4.1). Catalysed by ribonucleoside-diphosphate reductase alpha chain: D648_13450, D648_5190; ribonucleoside-diphosphate reductase beta chain: D648_13440, D648_5200.
6. dCDP <=> dCTP. ATP + dCDP <=> ADP + dCTP (R02326, EC 2.7.4.6). Catalysed by nucleoside-diphosphate kinase: D648_7800.
7. New starting compound: UDP => dUDP. Reaction R02018 (D648_13450, D648_5190, D648_13440, D648_5200), as in step 1 of module M00938.
8. dUDP <=> dUTP. Reaction R02331 (D648_7800), as in step 2 of module M00938.

[De novo pyrimidine biosynthesis, glutamine (+ PRPP) => UMP (module M00051, partly present)]
1. L-Glutamine => Carbamoyl phosphate. 2 ATP + L-Glutamine + HCO3- + H2O <=> 2 ADP + Orthophosphate + L-Glutamate + Carbamoyl phosphate (R00575, EC 6.3.5.5). Catalysed by carbamoyl-phosphate synthase large subunit: carB (D648_410); carbamoyl-phosphate synthase small subunit: D648_420.
2. Carbamoyl phosphate => N-Carbamoyl-L-aspartate. Reaction R01397.
3. N-Carbamoyl-L-aspartate <=> (S)-Dihydroorotate. Reaction R01993.
4. (S)-Dihydroorotate <=> Orotate. (S)-Dihydroorotate + Fumarate <=> Orotate + Succinate (R01867, EC 1.3.98.1). Catalysed by dihydroorotate dehydrogenase (fumarate): D648_7350. Alternatively: (S)-Dihydroorotate + Quinone <=> Orotate + Hydroquinone (R01868, EC 1.3.5.2). Catalysed by dihydroorotate dehydrogenase: D648_11570.
5. Orotate + 5-Phospho-alpha-D-ribose 1-diphosphate <=> Orotidine 5'-phosphate. Orotidine 5'-phosphate + Diphosphate <=> Orotate + 5-Phospho-alpha-D-ribose 1-diphosphate (R01870, EC 2.4.2.10). Catalysed by orotate phosphoribosyltransferase: D648_7950.
6. Orotidine 5'-phosphate => UMP. Orotidine 5'-phosphate <=> UMP + CO2 (R00965, EC 4.1.1.23). Catalysed by orotidine-5'-phosphate decarboxylase: D648_13870.

[Further reactions]
3-Oxopropanoate => 3-Hydroxypropanoate. 3-Hydroxypropanoate + NADP+ <=> 3-Oxopropanoate + NADPH + H+ (R09289, EC 1.1.1.-). Catalysed by 3-hydroxy acid dehydrogenase / malonic semialdehyde reductase: D648_15120.
Uracil => UMP. UMP + Diphosphate <=> Uracil + 5-Phospho-alpha-D-ribose 1-diphosphate (R00966, EC 2.4.2.9). Catalysed by uracil phosphoribosyltransferase: D648_8480; pyrimidine operon attenuation protein / uracil phosphoribosyltransferase: D648_8510.
UMP => Uridine. UMP + H2O <=> Uridine + Orthophosphate (R00963, EC 3.1.3.5). Catalysed by 5'/3'-nucleotidase: D648_22120; 5'-nucleotidase / UDP-sugar diphosphatase: ushA (D648_13600).
Uridine => UMP. ATP + Uridine <=> ADP + UMP (R00964, EC 2.7.1.48). Catalysed by uridine kinase: D648_10530.
UMP => Uracil. UMP + H2O <=> Uracil + D-Ribose 5-phosphate (R12955, EC 3.2.2.10). Catalysed by pyrimidine/purine-5'-nucleotide nucleosidase: D648_6970.
Uridine => UMP. UTP + Uridine <=> UDP + UMP (R00967). Catalysed by uridine kinase: D648_10530.
Uridine => UMP. GTP + Uridine <=> GDP + UMP (R00968, EC 2.7.1.48). Catalysed by uridine kinase: D648_10530.
Uridine => UMP. ITP + Uridine <=> IDP + UMP (R00970). Catalysed by uridine kinase: D648_10530.
Uridine => Uracil. Uridine + H2O <=> Uracil + D-Ribose (R01080, EC 3.2.2.3). Catalysed by inosine/uridine nucleosidase: rihB (D648_25390).
Uridine <=> Uracil. Uridine + Orthophosphate <=> Uracil + alpha-D-Ribose 1-phosphate (R01876, EC 2.4.2.3). Catalysed by uridine phosphorylase: D648_25300.
Uridine => UMP. dGTP + Uridine <=> dGDP + UMP (R01880). Catalysed by uridine kinase: D648_10530.
Uridine => UMP. dTTP + Uridine <=> dTDP + UMP (R02097). Catalysed by uridine kinase: D648_10530.
Uridine => UMP. dCTP + Uridine <=> dCDP + UMP (R02327). Catalysed by uridine kinase: D648_10530.
Uridine => UMP. dUTP + Uridine <=> dUDP + UMP (R02332). Catalysed by uridine kinase: D648_10530.
dUMP => dUDP. ATP + dUMP <=> ADP + dUDP (R02098, EC 2.7.4.9). Catalysed by dTMP kinase: D648_23210.
dUMP => Deoxyuridine. dUMP + H2O <=> Deoxyuridine + Orthophosphate (R02102, EC 3.1.3.5). Catalysed by 5'/3'-nucleotidase: D648_22120; 5'-nucleotidase / UDP-sugar diphosphatase: ushA.
Deoxyuridine => dUMP. ATP + Deoxyuridine <=> ADP + dUMP (R02099, EC 2.7.1.21). Catalysed by thymidine kinase: D648_12800.
Deoxyuridine <=> Uracil. Deoxyuridine + Orthophosphate <=> Uracil + 2-Deoxy-D-ribose 1-phosphate (R02484, EC 2.4.2.3). Catalysed by uridine phosphorylase: D648_25300.
dTMP => Thymidine. dTMP + H2O <=> Thymidine + Orthophosphate (R01569, EC 3.1.3.5). Catalysed by 5'/3'-nucleotidase: D648_22120; 5'-nucleotidase / UDP-sugar diphosphatase: ushA.
Thymidine => dTMP. ATP + Thymidine <=> ADP + dTMP (R01567, EC 2.7.1.21). Catalysed by thymidine kinase: D648_12800.
dTMP => Thymine. dTMP + H2O <=> Thymine + 2-Deoxy-D-ribose 1-phosphate (R12956, EC 3.2.2.10). Catalysed by pyrimidine/purine-5'-nucleotide nucleosidase: D648_6970.
UTP => dUTP. UTP + Formate <=> dUTP + CO2 + H2O (R11635, EC 1.1.98.6). Catalysed by ribonucleoside-triphosphate reductase (formate): nrdD (D648_5570).
CMP => Cytosine. CMP + H2O <=> Cytosine + D-Ribose 5-phosphate (R00510, EC 3.2.2.10). Catalysed by pyrimidine/purine-5'-nucleotide nucleosidase: D648_6970.
Cytidine => CMP. ATP + Cytidine <=> ADP + CMP (R00513, EC 2.7.1.48). Catalysed by uridine kinase: D648_10530.
CMP => Cytidine. CMP + H2O <=> Cytidine + Orthophosphate (R00511, EC 3.1.3.5). Catalysed by 5'/3'-nucleotidase: D648_22120; 5'-nucleotidase / UDP-sugar diphosphatase: ushA.
Cytidine => CMP. UTP + Cytidine <=> UDP + CMP (R00516). Catalysed by uridine kinase: D648_10530.
CMP <=> CDP. ATP + CMP <=> ADP + CDP (R00512, EC 2.7.4.25). Catalysed by CMP/dCMP kinase: D648_13920.
dCMP => Deoxycytidine. dCMP + H2O <=> Deoxycytidine + Orthophosphate (R01664, EC 3.1.3.5). Catalysed by 5'/3'-nucleotidase: D648_22120; 5'-nucleotidase / UDP-sugar diphosphatase: ushA.
dCMP <=> dCDP. ATP + dCMP <=> ADP + dCDP (R01665, EC 2.7.4.25). Catalysed by CMP/dCMP kinase: D648_13920.
2'-Deoxy-5-hydroxymethylcytidine-5'-diphosphate => 2'-Deoxy-5-hydroxymethylcytidine-5'-triphosphate. 2'-Deoxy-5-hydroxymethylcytidine-5'-diphosphate + ATP <=> 2'-Deoxy-5-hydroxymethylcytidine-5'-triphosphate + ADP (R00139, EC 2.7.4.6). Catalysed by nucleoside-diphosphate kinase: D648_7800.
Deoxycytidine => Deoxyuridine. Deoxycytidine + H2O <=> Deoxyuridine + Ammonia (R02485, EC 3.5.4.5). Catalysed by cytidine deaminase: D648_17390.
dCTP => dUTP. dCTP + H2O <=> dUTP + Ammonia (R02325, EC 3.5.4.13). Catalysed by dCTP deaminase: D648_10520.
Cytidine => CMP. GTP + Cytidine <=> GDP + CMP (R00517, EC 2.7.1.48). Catalysed by uridine kinase: D648_10530.
Cytidine => CMP. dATP + Cytidine <=> dADP + CMP (R01548). Catalysed by uridine kinase: D648_10530.
Cytidine => Uridine. Cytidine + H2O <=> Uridine + Ammonia (R01878, EC 3.5.4.5). Catalysed by cytidine deaminase: D648_17390.
Cytidine => CMP. dGTP + Cytidine <=> dGDP + CMP (R02091). Catalysed by uridine kinase: D648_10530.
Cytidine => CMP. dCTP + Cytidine <=> dCDP + CMP (R02371). Catalysed by uridine kinase: D648_10530.
Cytidine => CMP. dUTP + Cytidine <=> dUDP + CMP (R02372). Catalysed by uridine kinase: D648_10530.
CTP => dCTP. CTP + Formate <=> dCTP + CO2 + H2O (R11636, EC 1.1.98.6). Catalysed by ribonucleoside-triphosphate reductase (formate): nrdD.
2',3'-Cyclic UMP => 3'-UMP. 2',3'-Cyclic UMP + H2O <=> 3'-UMP (R03538, EC 3.1.4.16). Catalysed by 2',3'-cyclic-nucleotide 2'-phosphodiesterase / 3'-nucleotidase: cpdB (D648_12930), D648_24370.
3'-UMP => Uridine. 3'-UMP + H2O <=> Uridine + Orthophosphate (R01877, EC 3.1.3.6). Catalysed by 2',3'-cyclic-nucleotide 2'-phosphodiesterase / 3'-nucleotidase: cpdB, D648_24370; 5'/3'-nucleotidase: D648_22120.
2',3'-Cyclic CMP => 3'-CMP. 2',3'-Cyclic CMP + H2O <=> 3'-CMP (R03929, EC 3.1.4.16). Catalysed by 2',3'-cyclic-nucleotide 2'-phosphodiesterase / 3'-nucleotidase: cpdB, D648_24370.
3'-CMP => Cytidine. 3'-CMP + H2O <=> Cytidine + Orthophosphate (R02370, EC 3.1.3.6). Catalysed by 2',3'-cyclic-nucleotide 2'-phosphodiesterase / 3'-nucleotidase: cpdB, D648_24370; 5'/3'-nucleotidase: D648_22120.

[Modules complete in this genome]
Pyrimidine ribonucleotide biosynthesis, UMP => UDP/UTP,CDP/CTP (M00052)
Deoxyribonucleotide biosynthesis, ADP/GDP/CDP/UDP => dATP/dGTP/dCTP/dUTP (M00053)
Pyrimidine deoxyribonucleotide biosynthesis, UDP => dTTP (M00938)
